Metabolic pathways - Escherichia coli O6:K2:H1 CFT073 (UPEC) (part 7 of 9)
KEGG pathway ecc01100
Organism: Escherichia coli O6:K2:H1 CFT073 (UPEC) (Prokaryotes > Bacteria > Enterobacteria > Escherichia)
Derived from the reference map by orthology, which does not show that the pathway is active here.

Further reactions:
* Deoxyguanosine <=> dGMP. dGMP + H2O <=> Deoxyguanosine + Orthophosphate (R01968, EC 3.1.3.5, 3.1.3.89). Catalysed by 5'-nucleotidase: nagD; 5'/3'-nucleotidase: surE; 5'-nucleotidase: yfdR (c3202); 5'-deoxynucleotidase: yfbR (c2832); 5'-nucleotidase / UDP-sugar diphosphatase: ushA.
* Deoxyguanosine <=> Guanine. Deoxyguanosine + Orthophosphate <=> Guanine + 2-Deoxy-D-ribose 1-phosphate (R01969, EC 2.4.2.1). Catalysed by purine-nucleoside phosphorylase: xapA; purine-nucleoside phosphorylase: deoD.
* GTP <=> dGTP. GTP + Formate <=> dGTP + CO2 + H2O (R11633, EC 1.1.98.6). Catalysed by ribonucleoside-triphosphate reductase (formate): nrdD (c5337).
* Dihydrofolate <=> Folate. Dihydrofolate + NAD+ <=> Folate + NADH + H+ (R02235, EC 1.5.1.3). Catalysed by dihydrofolate reductase: folA.
* Folate <=> Tetrahydrofolate. Tetrahydrofolate + 2 NAD+ <=> Folate + 2 NADH + 2 H+ (R00937, EC 1.5.1.3). Catalysed by dihydrofolate reductase: folA.
* Tetrahydrofolate <=> 10-Formyltetrahydrofolate. 10-Formyltetrahydrofolate + H2O <=> Formate + Tetrahydrofolate (R00944, EC 3.5.1.10). Catalysed by formyltetrahydrofolate deformylase: purU (c1696).
* Folinic acid <=> 5,10-Methenyltetrahydrofolate. ATP + Folinic acid + H+ <=> ADP + Orthophosphate + 5,10-Methenyltetrahydrofolate (R02301, EC 6.3.3.2). Catalysed by 5-formyltetrahydrofolate cyclo-ligase: ygfA (c3493).
* Tetrahydrofolate <=> 10-Formyltetrahydrofolate. L-Methionyl-tRNA + 10-Formyltetrahydrofolate <=> Tetrahydrofolate + N-Formylmethionyl-tRNA (R03940, EC 2.1.2.9). Catalysed by methionyl-tRNA formyltransferase: fmt (c4048).
* Tetrahydrofolate <=> 5,10-Methenyltetrahydrofolate. 5'-Phosphoribosylglycinamide + 5,10-Methenyltetrahydrofolate + H2O <=> 5'-Phosphoribosyl-N-formylglycinamide + Tetrahydrofolate (R04326, EC 2.1.2.2). Catalysed by phosphoribosylglycinamide formyltransferase 1: purN.
* Folate <=> Tetrahydrofolate. Tetrahydrofolate + 2 NADP+ <=> Folate + 2 NADPH + 2 H+ (R00940, EC 1.5.1.3). Catalysed by dihydrofolate reductase: folA.
* Dihydrofolate <=> Folate. Dihydrofolate + NADP+ <=> Folate + NADPH + H+ (R02236, EC 1.5.1.3). Catalysed by dihydrofolate reductase: folA.
* Hydrogen sulfide <=> Thiosulfate. Thiosulfate + Menaquinol <=> Sulfite + Hydrogen sulfide + Menaquinone (R10149, EC 1.8.5.5). Catalysed by thiosulfate reductase cytochrome b subunit: ydhU (c2064).
* Thiosulfate <=> Sulfite. Thiosulfate + Cyanide ion <=> Sulfite + Thiocyanate (R01931, EC 2.8.1.1). Catalysed by thiosulfate/3-mercaptopyruvate sulfurtransferase: sseA; thiosulfate sulfurtransferase: glpE (c4202); thiosulfate sulfurtransferase: pspE (c1779).
* P1,P4-Bis(5'-adenosyl)tetraphosphate <=> ADP. P1,P4-Bis(5'-adenosyl)tetraphosphate + H2O <=> 2 ADP (R00125, EC 3.6.1.41). Catalysed by bis(5'-nucleosyl)-tetraphosphatase (symmetrical): apaH (c0061).
* AMP <=> Adenine. AMP + H2O <=> Adenine + D-Ribose 5-phosphate (R00182, EC 3.2.2.4). Catalysed by AMP nucleosidase: amn (c2444); pyrimidine/purine-5'-nucleotide nucleosidase: ygdH (c3361).
* Adenosine <=> Adenine. Adenosine + Orthophosphate <=> Adenine + alpha-D-Ribose 1-phosphate (R01561, EC 2.4.2.1). Catalysed by purine-nucleoside phosphorylase: xapA; purine-nucleoside phosphorylase: deoD; purine-nucleoside/S-methyl-5'-thioadenosine phosphorylase / adenosine deaminase: yfiH; purine/pyrimidine-nucleoside phosphorylase: yaiE.
* AMP <=> Adenine. AMP + Diphosphate <=> Adenine + 5-Phospho-alpha-D-ribose 1-diphosphate (R00190, EC 2.4.2.7). Catalysed by adenine phosphoribosyltransferase: apt (c0588).
* ATP <=> AMP. ATP + H2O <=> AMP + Diphosphate (R00087, EC 3.6.1.9). Catalysed by nucleoside triphosphate diphosphatase: mazG.
* ATP <=> 3',5'-Cyclic AMP. ATP <=> 3',5'-Cyclic AMP + Diphosphate (R00089, EC 4.6.1.1). Catalysed by adenylate cyclase, class 1: cyaA.
* 3',5'-Cyclic AMP <=> AMP. 3',5'-Cyclic AMP + H2O <=> AMP (R00191, EC 3.1.4.53). Catalysed by 3',5'-cyclic-AMP phosphodiesterase: icc (c3778).
* dATP <=> dADP. dATP + Pyruvate <=> dADP + Phosphoenolpyruvate (R01138, EC 2.7.1.40). Catalysed by pyruvate kinase: pykF, pykA.
* dADP <=> dAMP. ATP + dAMP <=> ADP + dADP (R01547, EC 2.7.4.3). Catalysed by adenylate kinase: adk.
* dAMP <=> Deoxyadenosine. dAMP + H2O <=> Deoxyadenosine + Orthophosphate (R02088, EC 3.1.3.5, 3.1.3.89). Catalysed by 5'-nucleotidase: nagD; 5'/3'-nucleotidase: surE; 5'-nucleotidase: yfdR; 5'-deoxynucleotidase: yfbR; 5'-nucleotidase / UDP-sugar diphosphatase: ushA.
* Deoxyadenosine <=> Deoxyinosine. Deoxyadenosine + H2O <=> Deoxyinosine + Ammonia (R02556, EC 3.5.4.4). Catalysed by adenosine deaminase: add.
* Deoxyadenosine <=> Adenine. Deoxyadenosine + Orthophosphate <=> Adenine + 2-Deoxy-D-ribose 1-phosphate (R02557, EC 2.4.2.1). Catalysed by purine-nucleoside phosphorylase: xapA; purine-nucleoside phosphorylase: deoD.
* ATP <=> dATP. ATP + Formate <=> dATP + CO2 + H2O (R11634, EC 1.1.98.6). Catalysed by ribonucleoside-triphosphate reductase (formate): nrdD.
* Methanesulfonic acid <=> Sulfite. Methanesulfonic acid + Reduced FMN + Oxygen <=> FMN + Sulfite + H2O + Formaldehyde (R10206, EC 1.14.14.34, 1.14.14.5). Catalysed by FMN reductase: ycbP (c1080); alkanesulfonate monooxygenase: ycbN (c1078).
* Dimethyl sulfide <=> Dimethyl sulfoxide. Dimethyl sulfide + Menaquinone + H2O <=> Dimethyl sulfoxide + Menaquinol (R09501, EC 1.8.5.3). Catalysed by anaerobic dimethyl sulfoxide reductase subunit A: dmsA (c1031); anaerobic dimethyl sulfoxide reductase subunit B: dmsB (c1032); anaerobic dimethyl sulfoxide reductase subunit C: dmsC (c1033).
* L-Methionine <=> L-Methionine S-oxide. L-Methionine + Thioredoxin disulfide + H2O <=> L-Methionine S-oxide + Thioredoxin (R02025, EC 1.8.4.14). Catalysed by L-methionine (R)-S-oxide reductase: c2241.
* Cob(I)yrinate a,c diamide <=> Adenosyl cobyrinate a,c diamide. Cob(I)yrinate a,c diamide + ATP <=> Adenosyl cobyrinate a,c diamide + Triphosphate (R05220, EC 2.5.1.17). Catalysed by cob(I)alamin adenosyltransferase: btuR.
* 1-(5'-Phosphoribosyl)-5-amino-4-imidazolecarboxamide <=> 5-Amino-4-imidazolecarboxyamide. 1-(5'-Phosphoribosyl)-5-amino-4-imidazolecarboxamide + Diphosphate <=> 5-Amino-4-imidazolecarboxyamide + 5-Phospho-alpha-D-ribose 1-diphosphate (R04378, EC 2.4.2.7). Catalysed by adenine phosphoribosyltransferase: apt.
* IMP <=> Inosine. ATP + Inosine <=> ADP + IMP (R01131, EC 2.7.1.73). Catalysed by inosine kinase: gsk.
* Hypoxanthine <=> Adenine. Adenine + H2O <=> Hypoxanthine + Ammonia (R01244, EC 3.5.4.2). Catalysed by adenine deaminase: yicP (c4589).
* Hypoxanthine <=> Deoxyinosine. Deoxyinosine + Orthophosphate <=> Hypoxanthine + 2-Deoxy-D-ribose 1-phosphate (R02748, EC 2.4.2.1). Catalysed by purine-nucleoside phosphorylase: xapA; purine-nucleoside phosphorylase: deoD.
* IMP <=> Hypoxanthine. IMP + Diphosphate <=> Hypoxanthine + 5-Phospho-alpha-D-ribose 1-diphosphate (R01132, EC 2.4.2.8). Catalysed by hypoxanthine phosphoribosyltransferase: hpt.
* IMP <=> GMP. IMP + Ammonia + NADP+ <=> GMP + NADPH + H+ (R01134, EC 1.7.1.7). Catalysed by GMP reductase: guaC (c0124).
* Dimethylallyl diphosphate <=> tRNA containing 6-isopentenyladenosine. Dimethylallyl diphosphate + tRNA adenine <=> Diphosphate + tRNA containing 6-isopentenyladenosine (R01122, EC 2.5.1.75). Catalysed by tRNA dimethylallyltransferase: miaA (c5255).
* 3-Methyl-2-oxobutanoic acid <=> L-Valine. L-Valine + Pyruvate <=> 3-Methyl-2-oxobutanoic acid + L-Alanine (R01215, EC 2.6.1.66). Catalysed by valine--pyruvate aminotransferase: avtA (c4393); alanine-synthesizing transaminase: c2831.
* 2-Oxobutanoate <=> Propanoyl-CoA. 2-Oxobutanoate + CoA <=> Propanoyl-CoA + Formate (R06987, EC 2.3.1.54). Catalysed by formate C-acetyltransferase: tdcE.
* alpha-D-Glucose <=> D-Fructose (R00878, EC 5.3.1.5). Catalysed by xylose isomerase: xylA (c4385).
* D-Fructose <=> D-Fructose 6-phosphate. ATP + D-Fructose <=> ADP + D-Fructose 6-phosphate (R00760, EC 2.7.1.4). Catalysed by fructokinase: c0503, c4482.
* D-Fructose 1-phosphate <=> Glycerone phosphate. D-Fructose 1-phosphate <=> Glycerone phosphate + D-Glyceraldehyde (R02568, EC 4.1.2.13). Catalysed by fructose-bisphosphate aldolase, class II: fba, c4483, c4484; fructose-bisphosphate aldolase, class I: c2623.
* D-Fructose 1-phosphate <=> D-Fructose 1,6-bisphosphate. ATP + D-Fructose 1-phosphate <=> ADP + D-Fructose 1,6-bisphosphate (R13203, EC 2.7.1.56). Catalysed by 1-phosphofructokinase: fruK (c2703).
* D-Mannose <=> D-Mannose 6-phosphate. Protein N(pi)-phospho-L-histidine + D-Mannose <=> Protein histidine + D-Mannose 6-phosphate (R02630, EC 2.7.1.191). Catalysed by mannose PTS system EIIAB component: manX (c2223); mannose PTS system EIIC component: manY (c2224); mannose PTS system EIID component: manZ (c2226).
* D-Fructose <=> D-Fructose 1-phosphate. Protein N(pi)-phospho-L-histidine + D-Fructose <=> Protein histidine + D-Fructose 1-phosphate (R03232, EC 2.7.1.202). Catalysed by fructose PTS system EIIA component: c4487; fructose PTS system EIIB component: c4486; fructose PTS system EIIBC or EIIC component: fruA (c2702), c4485.
* alpha-D-Glucose <=> beta-D-Glucose (R01602, EC 5.1.3.3). Catalysed by aldose 1-epimerase: galM, yphB, c4831.
* beta-D-Glucose <=> beta-D-Glucose 6-phosphate. ATP + beta-D-Glucose <=> ADP + beta-D-Glucose 6-phosphate (R01600, EC 2.7.1.2). Catalysed by glucokinase: glk.
* alpha-D-Glucose 6-phosphate <=> alpha-D-Glucose. Protein N(pi)-phospho-L-histidine + D-Glucose <=> Protein histidine + alpha-D-Glucose 6-phosphate (R02738, EC 2.7.1.199). Catalysed by sugar PTS system EIIA component: crr (c2952); glucose PTS system EIICB or EIICBA component: ptsG (c1373); maltose/glucose PTS system EIICB component: malX (c2013), c3408; glucose PTS system EIICBA or EIICB component: c4758.
* CTP <=> CMP. CTP + H2O <=> CMP + Diphosphate (R00515, EC 3.6.1.65, 3.6.1.9, 3.6.1.-). Catalysed by nucleoside triphosphate diphosphatase: mazG; nucleoside triphosphate pyrophosphatase: yhdE (c4002); (d)CTP diphosphatase: c2160.
* CMP <=> Cytosine. CMP + H2O <=> Cytosine + D-Ribose 5-phosphate (R00510, EC 3.2.2.10). Catalysed by pyrimidine/purine-5'-nucleotide nucleosidase: ygdH.
* CMP <=> Cytidine. CMP + H2O <=> Cytidine + Orthophosphate (R00511, EC 3.1.3.5, 3.1.3.-). Catalysed by 5'-nucleotidase: nagD; 5'/3'-nucleotidase: surE; pyrimidine 5'-nucleotidase: yjjG (c5454); 5'-nucleotidase / UDP-sugar diphosphatase: ushA.
* Cytidine <=> Uridine. Cytidine + H2O <=> Uridine + Ammonia (R01878, EC 3.5.4.5). Catalysed by cytidine deaminase: cdd (c2675).
* Uridine <=> Uracil. Uridine + H2O <=> Uracil + D-Ribose (R01080, EC 3.2.2.8). Catalysed by pyrimidine-specific ribonucleoside hydrolase: ybeK (c0735); ribosylpyrimidine nucleosidase: yeiK (c2696).
* Uracil <=> Cytosine. Cytosine + H2O <=> Uracil + Ammonia (R00974, EC 3.5.4.1). Catalysed by cytosine/creatinine deaminase: codA (c0456).
* Cytidine <=> Cytosine. Cytidine + H2O <=> Cytosine + D-Ribose (R02137, EC 3.2.2.8). Catalysed by pyrimidine-specific ribonucleoside hydrolase: ybeK; ribosylpyrimidine nucleosidase: yeiK.
* Cytidine <=> Cytosine. Cytidine + Orthophosphate <=> Cytosine + alpha-D-Ribose 1-phosphate (R02296, EC 2.4.2.2). Catalysed by purine/pyrimidine-nucleoside phosphorylase: yaiE.
* CMP <=> Cytidine. ATP + Cytidine <=> ADP + CMP (R00513, EC 2.7.1.48). Catalysed by uridine kinase: udk (c2593).
* CMP <=> Cytidine. UTP + Cytidine <=> UDP + CMP (R00516). Catalysed by uridine kinase: udk.
* CMP <=> Cytidine. GTP + Cytidine <=> GDP + CMP (R00517, EC 2.7.1.48). Catalysed by uridine kinase: udk.
* CMP <=> Cytidine. dATP + Cytidine <=> dADP + CMP (R01548). Catalysed by uridine kinase: udk.
* CMP <=> Cytidine. dGTP + Cytidine <=> dGDP + CMP (R02091). Catalysed by uridine kinase: udk.
* CMP <=> Cytidine. dCTP + Cytidine <=> dCDP + CMP (R02371). Catalysed by uridine kinase: udk.
* CMP <=> Cytidine. dUTP + Cytidine <=> dUDP + CMP (R02372). Catalysed by uridine kinase: udk.
* CDP <=> CMP. ATP + CMP <=> ADP + CDP (R00512, EC 2.7.4.25). Catalysed by CMP/dCMP kinase: cmk (c1048).
* dCTP <=> dCMP. dCTP + H2O <=> dCMP + Diphosphate (R01668, EC 3.6.1.65). Catalysed by (d)CTP diphosphatase: c2160.
* dCTP <=> dUTP. dCTP + H2O <=> dUTP + Ammonia (R02325, EC 3.5.4.13). Catalysed by dCTP deaminase: dcd (c2592).
* dUDP <=> dUMP. ATP + dUMP <=> ADP + dUDP (R02098, EC 2.7.4.9). Catalysed by dTMP kinase: tmk.
* dUTP <=> UTP. UTP + Formate <=> dUTP + CO2 + H2O (R11635, EC 1.1.98.6). Catalysed by ribonucleoside-triphosphate reductase (formate): nrdD.
* CTP <=> dCTP. CTP + Formate <=> dCTP + CO2 + H2O (R11636, EC 1.1.98.6). Catalysed by ribonucleoside-triphosphate reductase (formate): nrdD.
* L-Serine <=> D-Serine (R00589, EC 5.1.1.10). Catalysed by amino-acid racemase: ygeA.
* D-Serine <=> Pyruvate. D-Serine <=> Pyruvate + Ammonia (R00221, EC 4.3.1.18). Catalysed by D-serine dehydratase: dsdA (c2901).
* L-Serine <=> Dehydroalanine. L-Serine <=> Dehydroalanine + H2O (R00590, EC 4.3.1.17). Catalysed by L-serine dehydratase: sdaA, sdaB, c3870.
* L-Serine <=> 5,10-Methylenetetrahydromethanopterin. L-Serine + 5,6,7,8-Tetrahydromethanopterin <=> 5,10-Methylenetetrahydromethanopterin + Glycine + H2O (R09099, EC 2.1.2.1). Catalysed by glycine hydroxymethyltransferase: glyA.
* D-Glycerate <=> 2-Hydroxy-3-oxopropanoate. D-Glycerate + NAD+ <=> 2-Hydroxy-3-oxopropanoate + NADH + H+ (R01745, EC 1.1.1.60). Catalysed by 2-hydroxy-3-oxopropionate reductase: ybbQ (c0624), yhaE (c3880).
* D-Glycerate <=> 2-Hydroxy-3-oxopropanoate. D-Glycerate + NADP+ <=> 2-Hydroxy-3-oxopropanoate + NADPH + H+ (R01747, EC 1.1.1.60). Catalysed by 2-hydroxy-3-oxopropionate reductase: ybbQ, yhaE.
* Chitin <=> N-Acetyl-D-glucosamine. Chitin + H2O <=> N-Acetyl-D-glucosamine + Chitin (R01206, EC 3.2.1.14). Catalysed by bifunctional chitinase/lysozyme: yheB (c4109).
* Chitin <=> Chitobiose. Chitin + H2O <=> Chitobiose + Chitin (R02334, EC 3.2.1.14). Catalysed by bifunctional chitinase/lysozyme: yheB.
* Chitobiose <=> N-Acetyl-D-glucosamine. Chitobiose + H2O <=> 2 N-Acetyl-D-glucosamine (R00022, EC 3.2.1.52). Catalysed by beta-N-acetylhexosaminidase: nagZ (c1380).
* Uroporphyrinogen I <=> Coproporphyrinogen I. Uroporphyrinogen I <=> Coproporphyrinogen I + 4 CO2 (R04972, EC 4.1.1.37). Catalysed by uroporphyrinogen decarboxylase: hemE.
* Heme <=> Heme O. Heme + H2O + trans,trans-Farnesyl diphosphate <=> Heme O + Diphosphate (R07411, EC 2.5.1.141). Catalysed by heme o synthase: cyoE (c0539).
* Hydroxyproline <=> L-1-Pyrroline-3-hydroxy-5-carboxylate. Hydroxyproline + NAD+ <=> L-1-Pyrroline-3-hydroxy-5-carboxylate + NADH + H+ (R03291, EC 1.5.1.2). Catalysed by pyrroline-5-carboxylate reductase: proC.
* Hydroxyproline <=> L-1-Pyrroline-3-hydroxy-5-carboxylate. Hydroxyproline + NADP+ <=> L-1-Pyrroline-3-hydroxy-5-carboxylate + NADPH + H+ (R03293, EC 1.5.1.2). Catalysed by pyrroline-5-carboxylate reductase: proC.
* alpha-D-Ribose 1-phosphate <=> D-Ribose 5-phosphate (R01057, EC 5.4.2.2, 5.4.2.7). Catalysed by phosphoglucomutase: pgm; phosphopentomutase: yhfW (c4150), deoB (c5467).
* UMP <=> UTP. UTP + H2O <=> UMP + Diphosphate (R00662, EC 3.6.1.9, 3.6.1.-). Catalysed by nucleoside triphosphate diphosphatase: mazG; nucleoside triphosphate pyrophosphatase: yhdE; UTP pyrophosphatase: ygjP (c3843).
* UMP <=> Uridine. UMP + H2O <=> Uridine + Orthophosphate (R00963, EC 3.1.3.5, 3.1.3.-). Catalysed by 5'-nucleotidase: nagD; 5'/3'-nucleotidase: surE; pyrimidine 5'-nucleotidase: yjjG; 5'-nucleotidase / UDP-sugar diphosphatase: ushA.
* UMP <=> Uracil. UMP + Diphosphate <=> Uracil + 5-Phospho-alpha-D-ribose 1-diphosphate (R00966, EC 2.4.2.9). Catalysed by uracil phosphoribosyltransferase: upp (c3015).
* UMP <=> Uridine. UTP + Uridine <=> UDP + UMP (R00967). Catalysed by uridine kinase: udk.
* UMP <=> Uridine. GTP + Uridine <=> GDP + UMP (R00968, EC 2.7.1.48). Catalysed by uridine kinase: udk.
* UMP <=> Uridine. ITP + Uridine <=> IDP + UMP (R00970). Catalysed by uridine kinase: udk.
* UMP <=> Uridine. dGTP + Uridine <=> dGDP + UMP (R01880). Catalysed by uridine kinase: udk.
* UMP <=> Uridine. dTTP + Uridine <=> dTDP + UMP (R02097). Catalysed by uridine kinase: udk.
* UMP <=> Uridine. dCTP + Uridine <=> dCDP + UMP (R02327). Catalysed by uridine kinase: udk.
* UMP <=> Uridine. dUTP + Uridine <=> dUDP + UMP (R02332). Catalysed by uridine kinase: udk.
* UMP <=> Uracil. UMP + H2O <=> Uracil + D-Ribose 5-phosphate (R12955, EC 3.2.2.10). Catalysed by pyrimidine/purine-5'-nucleotide nucleosidase: ygdH.
* Riboflavin <=> FMN. FMN + H2O <=> Riboflavin + Orthophosphate (R00548, EC 3.1.3.102, 3.1.3.2). Catalysed by 4-phytase / acid phosphatase: appA (c1121); acid phosphatase (class B): aphA (c5045); FMN hydrolase / 5-amino-6-(5-phospho-D-ribitylamino)uracil phosphatase: c0929; FMN hydrolase / 5-amino-6-(5-phospho-D-ribitylamino)uracil phosphatase: yigB.
* Thiamin diphosphate <=> Thiamin monophosphate. Thiamin diphosphate + H2O <=> Thiamin monophosphate + Orthophosphate (R00615, EC 3.6.1.-). Catalysed by ribosome biogenesis GTPase / thiamine phosphate phosphatase: yjeQ.
* Thiamin diphosphate <=> Thiamin triphosphate. Thiamin diphosphate + ADP <=> Thiamin triphosphate + AMP (R11319, EC 2.7.4.3). Catalysed by adenylate kinase: adk.
* Inositol 1-phosphate <=> myo-Inositol. Inositol 1-phosphate + H2O <=> myo-Inositol + Orthophosphate (R01185, EC 3.1.3.25). Catalysed by myo-inositol-1(or 4)-monophosphatase: suhB.
* Menaquinone <=> Menaquinol. Menaquinone + H+ + NADH <=> Menaquinol + NAD+ (R02964, EC 1.6.5.2). Catalysed by NAD(P)H dehydrogenase (quinone): wrbA (c1140), c3304; NAD(P)H dehydrogenase (quinone): ytfG (c5310).
* 2-Polyprenyl-6-methoxyphenol <=> 2-Polyprenyl-6-methoxy-1,4-benzoquinone. 2-Polyprenyl-6-methoxyphenol + Oxygen <=> 2-Polyprenyl-6-methoxy-1,4-benzoquinone + H2O (R08773, EC 1.14.13.-). Catalysed by 2-octaprenyl-6-methoxyphenol hydroxylase: ubiH.
* 2-Polyprenyl-6-methoxy-1,4-benzoquinone <=> 2-Polyprenyl-3-methyl-6-methoxy-1,4-benzoquinone. 2-Polyprenyl-6-methoxy-1,4-benzoquinone + S-Adenosyl-L-methionine <=> 2-Polyprenyl-3-methyl-6-methoxy-1,4-benzoquinone + S-Adenosyl-L-homocysteine (R08774). Catalysed by demethylmenaquinone methyltransferase / 2-methoxy-6-polyprenyl-1,4-benzoquinol methylase: ubiE.
* 2-Polyprenyl-3-methyl-6-methoxy-1,4-benzoquinone <=> 2-Polyprenyl-3-methyl-5-hydroxy-6-methoxy-1,4-benzoquinone. 2-Polyprenyl-3-methyl-6-methoxy-1,4-benzoquinone + Reduced acceptor + Oxygen <=> 2-Polyprenyl-3-methyl-5-hydroxy-6-methoxy-1,4-benzoquinone + Acceptor + H2O (R08775, EC 1.14.13.-). Catalysed by 3-demethoxyubiquinol 3-hydroxylase: yleB.
* Links Ubiquinol and Ubiquinone. 2 Ubiquinol + Oxygen + 4 H+ <=> 2 Ubiquinone + 2 H2O + 4 H+ (R11325, EC 7.1.1.7). Catalysed by cytochrome bd ubiquinol oxidase subunit I: cydA (c0811), appC (c1119); cytochrome bd ubiquinol oxidase subunit II: cydB (c0812), appB (c1120).
* Links Ubiquinol and Ubiquinone. 2 Ubiquinol + Oxygen + 8 H+ <=> 2 Ubiquinone + 2 H2O + 8 H+ (R11335, EC 7.1.1.3). Catalysed by cytochrome o ubiquinol oxidase subunit II: cyoA (c0543); cytochrome o ubiquinol oxidase subunit I: cyoB (c0542).
* meso-2,6-Diaminoheptanedioate <=> UDP-N-acetylmuramoyl-L-alanyl-gamma-D-glutamyl-meso-2,6-diaminopimelate. ATP + UDP-N-acetylmuramoyl-L-alanyl-D-glutamate + meso-2,6-Diaminoheptanedioate <=> ADP + Orthophosphate + UDP-N-acetylmuramoyl-L-alanyl-gamma-D-glutamyl-meso-2,6-diaminopimelate (R02788, EC 6.3.2.13). Catalysed by UDP-N-acetylmuramoyl-L-alanyl-D-glutamate--2,6-diaminopimelate ligase: murE (c0103).
* UDP-N-acetylmuramoyl-L-alanyl-gamma-D-glutamyl-meso-2,6-diaminopimelate <=> UDP-N-acetylmuramoyl-L-alanyl-D-glutamyl-6-carboxy-L-lysyl-D-alanyl-D-alanine. ATP + UDP-N-acetylmuramoyl-L-alanyl-gamma-D-glutamyl-meso-2,6-diaminopimelate + D-Alanyl-D-alanine <=> ADP + Orthophosphate + UDP-N-acetylmuramoyl-L-alanyl-D-glutamyl-6-carboxy-L-lysyl-D-alanyl-D-alanine (R04617, EC 6.3.2.10). Catalysed by UDP-N-acetylmuramoyl-tripeptide--D-alanyl-D-alanine ligase: murF (c0104).
* UDP-N-acetylmuramoyl-L-alanyl-D-glutamyl-6-carboxy-L-lysyl-D-alanyl-D-alanine <=> Undecaprenyl-diphospho-N-acetylmuramoyl-L-alanyl-D-glutamyl-meso-2,6-diaminopimeloyl-D-alanyl-D-alanine. UDP-N-acetylmuramoyl-L-alanyl-D-glutamyl-6-carboxy-L-lysyl-D-alanyl-D-alanine + di-trans,poly-cis-Undecaprenyl phosphate <=> UMP + Undecaprenyl-diphospho-N-acetylmuramoyl-L-alanyl-D-glutamyl-meso-2,6-diaminopimeloyl-D-alanyl-D-alanine (R05630, EC 2.7.8.13). Catalysed by phospho-N-acetylmuramoyl-pentapeptide-transferase: mraY (c0105).
* Undecaprenyl-diphospho-N-acetylmuramoyl-L-alanyl-D-glutamyl-meso-2,6-diaminopimeloyl-D-alanyl-D-alanine <=> Undecaprenyl-diphospho-N-acetylmuramoyl-(N-acetylglucosamine)-L-alanyl-D-glutamyl-meso-2,6-diaminopimeloyl-D-alanyl-D-alanine. Undecaprenyl-diphospho-N-acetylmuramoyl-L-alanyl-D-glutamyl-meso-2,6-diaminopimeloyl-D-alanyl-D-alanine + UDP-N-acetyl-alpha-D-glucosamine <=> Undecaprenyl-diphospho-N-acetylmuramoyl-(N-acetylglucosamine)-L-alanyl-D-glutamyl-meso-2,6-diaminopimeloyl-D-alanyl-D-alanine + UDP (R05032, EC 2.4.1.227). Catalysed by UDP-N-acetylglucosamine--N-acetylmuramyl-(pentapeptide) pyrophosphoryl-undecaprenol N-acetylglucosamine transferase: murG (c0108).
* UDP-glucose <=> D-Glucose 1-phosphate. UDP-glucose + H2O <=> UMP + D-Glucose 1-phosphate (R00287, EC 3.6.1.9). Catalysed by nucleoside triphosphate diphosphatase: mazG.
* Sucrose <=> D-Glucose + D-Fructose. Sucrose + H2O <=> D-Fructose + D-Glucose (R00801, EC 3.2.1.20). Catalysed by alpha-glucosidase: malZ (c0513), c4497.
* alpha,alpha-Trehalose <=> D-Glucose. alpha,alpha-Trehalose + H2O <=> 2 D-Glucose (R00010, EC 3.2.1.28). Catalysed by alpha,alpha-trehalase: treA (c1654), treF (c4330).
* UDP-glucose <=> alpha,alpha'-Trehalose 6-phosphate. UDP-glucose + alpha-D-Glucose 6-phosphate <=> UDP + alpha,alpha'-Trehalose 6-phosphate (R02737, EC 2.4.1.15). Catalysed by trehalose 6-phosphate synthase: otsA (c2310).
* alpha,alpha'-Trehalose 6-phosphate <=> D-Glucose. H2O + alpha,alpha'-Trehalose 6-phosphate <=> D-Glucose + D-Glucose 6-phosphate (R00837, EC 3.2.1.93). Catalysed by trehalose-6-phosphate hydrolase: treC (c5338).
* alpha,alpha'-Trehalose 6-phosphate <=> alpha,alpha-Trehalose. alpha,alpha'-Trehalose 6-phosphate + H2O <=> alpha,alpha-Trehalose + Orthophosphate (R02778, EC 3.1.3.12). Catalysed by trehalose 6-phosphate phosphatase: otsB (c2311).
* UDP-glucose <=> Cellulose. UDP-glucose + Cellulose <=> UDP + Cellulose (R02889, EC 2.4.1.12). Catalysed by cellulose synthase (UDP-forming): yhjO (c4345).
* Cellobiose <=> D-Glucose. Cellobiose + H2O <=> 2 D-Glucose (R00306, EC 3.2.1.21). Catalysed by beta-glucosidase: bglX.
* Cellodextrin <=> Cellobiose. Cellodextrin + (n-2) H2O <=> (n-2) D-Glucose + Cellobiose (R02887, EC 3.2.1.21). Catalysed by beta-glucosidase: bglX.
* beta-D-Glucoside <=> D-Glucose. beta-D-Glucoside + H2O <=> D-Glucose + ROH (R03527, EC 3.2.1.21). Catalysed by beta-glucosidase: bglX.
* D-Glucarate <=> 5-Dehydro-4-deoxy-D-glucarate. D-Glucarate <=> 5-Dehydro-4-deoxy-D-glucarate + H2O (R02752, EC 4.2.1.40). Catalysed by glucarate dehydratase: ygcX (c3350).
* 5-Dehydro-4-deoxy-D-glucarate <=> 2-Hydroxy-3-oxopropanoate. 5-Dehydro-4-deoxy-D-glucarate <=> Pyruvate + 2-Hydroxy-3-oxopropanoate (R02754, EC 4.1.2.20). Catalysed by 2-dehydro-3-deoxyglucarate aldolase: yhaF.
* D-Glucarate <=> 2-Dehydro-3-deoxy-D-glucarate. D-Glucarate <=> 2-Dehydro-3-deoxy-D-glucarate + H2O (R08056, EC 4.2.1.40). Catalysed by glucarate dehydratase: ygcX.
* L-Gulonate <=> D-Fructuronate. L-Gulonate + NAD+ <=> D-Fructuronate + NADH + H+ (R10848, EC 1.1.1.380). Catalysed by L-gulonate 5-dehydrogenase: rspB (c1970).
* 3-Dehydro-L-gulonate <=> (4R,5S)-4,5,6-Trihydroxy-2,3-dioxohexanoate. 3-Dehydro-L-gulonate + NAD+ <=> (4R,5S)-4,5,6-Trihydroxy-2,3-dioxohexanoate + NADH + H+ (R02637, EC 1.1.1.130). Catalysed by 3-dehydro-L-gulonate 2-dehydrogenase: yiaK (c4396).
* 3-Dehydro-L-gulonate <=> (4R,5S)-4,5,6-Trihydroxy-2,3-dioxohexanoate. 3-Dehydro-L-gulonate + NADP+ <=> (4R,5S)-4,5,6-Trihydroxy-2,3-dioxohexanoate + NADPH + H+ (R02639, EC 1.1.1.130). Catalysed by 3-dehydro-L-gulonate 2-dehydrogenase: yiaK.
* 3-Dehydro-L-gulonate <=> 3-Dehydro-L-gulonate 6-phosphate. 3-Dehydro-L-gulonate + ATP <=> 3-Dehydro-L-gulonate 6-phosphate + ADP (R07127, EC 2.7.1.53). Catalysed by L-xylulokinase: lyxK (c4403).
* L-Xylulose <=> L-Xylulose 5-phosphate. ATP + L-Xylulose <=> ADP + L-Xylulose 5-phosphate (R01901, EC 2.7.1.53). Catalysed by L-xylulokinase: lyxK.
* L-Xylulose <=> L-Xylulose 1-phosphate. ATP + L-Xylulose <=> ADP + L-Xylulose 1-phosphate (R01902, EC 2.7.1.5). Catalysed by rhamnulokinase: rhaB (c4853).
* L-Xylulose 1-phosphate <=> Glycolaldehyde. L-Xylulose 1-phosphate <=> Glycerone phosphate + Glycolaldehyde (R01785, EC 4.1.2.19). Catalysed by rhamnulose-1-phosphate aldolase: rhaD (c4851).
* L-Arabinose <=> L-Ribulose (R01761, EC 5.3.1.4). Catalysed by L-arabinose isomerase: araA (c0074).
* O-Succinyl-L-homoserine <=> 2-Oxobutanoate. O-Succinyl-L-homoserine + H2O <=> 2-Oxobutanoate + Succinate + Ammonia (R00999, EC 2.5.1.48). Catalysed by cystathionine gamma-synthase: metB.
* O-Succinyl-L-homoserine <=> L-Homocysteine. O-Succinyl-L-homoserine + Hydrogen sulfide <=> L-Homocysteine + Succinate (R01288, EC 2.5.1.48). Catalysed by cystathionine gamma-synthase: metB.
* 3-Hydroxyanthranilate <=> Cinnavalininate. 2 3-Hydroxyanthranilate + 4 Oxygen <=> Cinnavalininate + 2 Superoxide + 2 Hydrogen peroxide + 2 H+ (R02670, EC 1.11.1.21, 1.11.1.6). Catalysed by catalase: katE (c2131); catalase-peroxidase: katG.
* Nicotinate D-ribonucleotide <=> Nicotinate. Nicotinate D-ribonucleotide + Diphosphate + ADP + Orthophosphate <=> Nicotinate + 5-Phospho-alpha-D-ribose 1-diphosphate + ATP + H2O + H+ (R01724, EC 6.3.4.21). Catalysed by nicotinate phosphoribosyltransferase: pncB (c1073).
* Nicotinate <=> Nicotinamide. Nicotinamide + H2O <=> Nicotinate + Ammonia (R01268, EC 3.5.1.19). Catalysed by nicotinamidase/pyrazinamidase: ydjB (c2172).
* Nicotinate D-ribonucleotide <=> Deamino-NAD+. Deamino-NAD+ + H2O <=> AMP + Nicotinate D-ribonucleotide (R03004, EC 3.6.1.22, 3.6.1.9). Catalysed by NAD+ diphosphatase: yjaD (c4953); nucleoside triphosphate diphosphatase: mazG.
* Nicotinate D-ribonucleotide <=> Nicotinate D-ribonucleoside. Nicotinate D-ribonucleotide + H2O <=> Nicotinate D-ribonucleoside + Orthophosphate (R03346, EC 3.1.3.5). Catalysed by 5'-nucleotidase: nagD; 5'/3'-nucleotidase: surE; 5'-nucleotidase / UDP-sugar diphosphatase: ushA.
* Nicotinate D-ribonucleoside <=> Nicotinate. Nicotinate D-ribonucleoside + Orthophosphate <=> Nicotinate + alpha-D-Ribose 1-phosphate + H+ (R02295, EC 2.4.2.1). Catalysed by purine-nucleoside phosphorylase: xapA; purine-nucleoside phosphorylase: deoD.
* NAD+ <=> NADP+. ATP + NAD+ <=> ADP + NADP+ (R00104, EC 2.7.1.23). Catalysed by NAD+ kinase: yfjB (c3137).
* NAD+ <=> NADP+. NADPH + NAD+ <=> NADP+ + NADH (R00112, EC 1.6.1.1). Catalysed by NAD(P) transhydrogenase: udhA (c4923).
* NAD+ <=> Nicotinamide. NAD+ + Histone N6-acetyl-L-lysine + H2O <=> Nicotinamide + Histone-L-lysine + O-Acetyl-ADP-ribose + H+ (R10633, EC 2.3.1.286). Catalysed by NAD-dependent protein deacetylase/lipoamidase: cobB (c1395).
* NAD+ <=> Nicotinamide. NAD+ + Protein N6-acetyl-L-lysine + H2O <=> Nicotinamide + Protein lysine + O-Acetyl-ADP-ribose + H+ (R10634, EC 2.3.1.286). Catalysed by NAD-dependent protein deacetylase/lipoamidase: cobB.
* NAD+ <=> NADP+. NADPH + NAD+ + H+ <=> NADP+ + NADH + H+ (R13176, EC 7.1.1.1). Catalysed by proton-translocating NAD(P)+ transhydrogenase subunit alpha: pntA (c1995); proton-translocating NAD(P)+ transhydrogenase subunit beta: pntB (c1994).
* dGDP <=> dGTP. dGTP + Pyruvate <=> dGDP + Phosphoenolpyruvate (R01858, EC 2.7.1.40). Catalysed by pyruvate kinase: pykF, pykA.
* dGDP <=> dGMP. ATP + dGMP <=> ADP + dGDP (R02090, EC 2.7.4.8). Catalysed by guanylate kinase: gmk.
* dCDP <=> dCMP. ATP + dCMP <=> ADP + dCDP (R01665, EC 2.7.4.25). Catalysed by CMP/dCMP kinase: cmk.
* 2-(alpha-D-Mannosyl)-3-phosphoglycerate <=> 2-O-(alpha-D-Mannosyl)-D-glycerate. 2-(alpha-D-Mannosyl)-3-phosphoglycerate + H2O <=> 2-O-(alpha-D-Mannosyl)-D-glycerate + Orthophosphate (R05790, EC 3.1.3.70). Catalysed by mannosyl-3-phosphoglycerate phosphatase: yedP (c2373).
* L-Galactonate <=> D-Tagaturonate. L-Galactonate + NAD+ <=> D-Tagaturonate + NADH + H+ (R12146, EC 1.1.1.414). Catalysed by L-galactonate 5-dehydrogenase: c5437.
* L-Alanine <=> D-Alanine (R00401, EC 5.1.1.1). Catalysed by alanine racemase: dadX (c1639), alr (c5028).
* Formate <=> CO2. Formate + NAD+ <=> H+ + CO2 + NADH (R00519, EC 1.17.1.9). Catalysed by formate dehydrogenase major subunit: fdoG (c5624); formate dehydrogenase iron-sulfur subunit: fdoH (c4843); formate dehydrogenase subunit gamma: fdoI (c4842).
* Formyl-CoA <=> Oxalyl-CoA. Oxalyl-CoA <=> Formyl-CoA + CO2 (R01908, EC 4.1.1.8). Catalysed by oxalyl-CoA decarboxylase: c2909.
* Formyl-CoA + Oxalate <=> Oxalyl-CoA + Formate. Formyl-CoA + Oxalate <=> Formate + Oxalyl-CoA (R07290, EC 2.8.3.16). Catalysed by formyl-CoA transferase: yfdW (c2910).
* L-Citrulline <=> L-Arginine. L-Arginine + H2O <=> L-Citrulline + Ammonia (R00552, EC 3.5.3.6). Catalysed by arginine deiminase: c5350.
* L-Arginine <=> D-Arginine (R00567, EC 5.1.1.10). Catalysed by amino-acid racemase: ygeA.
* Indole <=> L-Tryptophan. L-Tryptophan + H2O <=> Indole + Pyruvate + Ammonia (R00673, EC 4.1.99.1). Catalysed by tryptophanase: tnaA (c4631).
* Indole <=> L-Tryptophan. L-Serine + Indole <=> L-Tryptophan + H2O (R00674, EC 4.2.1.20). Catalysed by tryptophan synthase alpha chain: trpA; tryptophan synthase beta chain: trpB.
